One subsystem of P. fluorescens SBW25 genome-scale model (Fxe/biomodels), a genome-scale metabolic model of an organism or community that the file does not name: 53 reactions.

- 5',5'''-diadenosine tetraphosphate + H2O <=> 2 ADP in the cytoplasm. NudH / YgdP; dinucleoside pentaphosphate hydrolase__bis(5'-nucleosyl)-tetraphosphatase, symmetrical (EC 3.6.1.41), no gene assigned.
- 5-phospho-beta-D-ribosyl-amine + ATP + glycine => 5-phospho-ribosyl-glycineamide + ADP + phosphate in the cytoplasm. phosphoribosylamine--glycine ligase (EC 6.3.4.13), no gene assigned.
- 5-phospho-ribosyl-glycineamide + ATP + formate => 5'-phosphoribosyl-N-formylglycineamide + ADP + phosphate in the cytoplasm. PurT; phosphoribosylglycinamide formyltransferase 2 (EC 2.1.2.-), no gene assigned.
- 5'-phosphoribosyl-N-formylglycineamide + ATP + H2O + L-glutamine => 5-phosphoribosyl-N-formylglycineamidine + ADP + L-glutamate + phosphate in the cytoplasm. phosphoribosylformylglycinamidine synthase (EC 6.3.5.3), no gene assigned.
- 5-phosphoribosyl-N-formylglycineamidine + ATP => 5-aminoimidazole ribonucleotide + ADP + phosphate in the cytoplasm. putative phosphoribosylaminoimidazole synthetase (EC 6.3.3.1), no gene assigned.
- 5-aminoimidazole ribonucleotide + ATP + HCO3- => ADP + N5-carboxyaminoimidazole ribonucleotide + phosphate in the cytoplasm. phosphoribosylaminoimidazole carboxylase atpase subunit (EC 6.3.4.18), no gene assigned.
- N5-carboxyaminoimidazole ribonucleotide <=> 4-carboxyaminoimidazole ribonucleotide in the cytoplasm. phosphoribosylaminoimidazole carboxylase, no gene assigned.
- 4-carboxyaminoimidazole ribonucleotide + ATP + L-aspartate => 5'-phosphoribosyl-4-(N-succinocarboxamide)-5-aminoimidazole + ADP + phosphate in the cytoplasm. phosphoribosylaminoimidazole-succinocarboxamide synthase (EC 6.3.2.6), no gene assigned.
- 5'-phosphoribosyl-4-(N-succinocarboxamide)-5-aminoimidazole <=> AICAR + fumarate in the cytoplasm. adenylosuccinate lyase (EC 4.3.2.2), no gene assigned.
- adenylo-succinate <=> AMP + fumarate in the cytoplasm. adenylosuccinate lyase (EC 4.3.2.2), no gene assigned.
- AICAR + N10-formyl-THF <=> phosphoribosyl-formamido-carboxamide + tetrahydrofolate in the cytoplasm. AICAR transformylase (EC 2.1.2.3), no gene assigned.
- H2O + inosine-5'-phosphate <=> phosphoribosyl-formamido-carboxamide in the cytoplasm. bifunctional purine biosynthesis protein PurH (EC 3.5.4.10), no gene assigned.
- AMP + ATP <=> 2 ADP in the cytoplasm. adenylate kinase (EC 2.7.4.3), no gene assigned.
- AMP + H2O => adenosine + phosphate in the cytoplasm. 5'-nucleotidase (AMP) (EC 3.1.3.5), no gene assigned.
- adenosine + H2O => ammonia + inosine in the cytoplasm. putative adenosine deaminase (EC 3.5.4.4), no gene assigned.
- H2O + inosine => D-ribose + hypoxanthine in the cytoplasm. Inosine hydrolase (EC 3.2.2.2), no gene assigned.
- 5-phosphoribosyl 1-pyrophosphate + hypoxanthine => diphosphate + inosine-5'-phosphate in the cytoplasm. putative hypoxanthine-guanine phosphoribosyltransferase (EC 2.4.2.8), no gene assigned.
- H2O + inosine-5'-phosphate => inosine + phosphate in the cytoplasm. HAD8 (EC 3.1.3.5), no gene assigned.
- H2O + inosine-5'-phosphate + NAD+ => H+ + NADH + xanthosine-5-phosphate in the cytoplasm. inosine-5'-monophosphate dehydrogenase (EC 1.1.1.205), no gene assigned.
- ammonia + ATP + xanthosine-5-phosphate => AMP + diphosphate + GMP in the cytoplasm. GMP synthetase (EC 6.3.4.1), no gene assigned.
- ATP + GMP <=> ADP + GDP in the cytoplasm. guanylate kinase (EC 2.7.4.8), no gene assigned.
- GMP + H2O => guanosine + phosphate in the cytoplasm. HAD8 (EC 3.1.3.5), no gene assigned.
- guanosine + H2O => D-ribose + guanine in the cytoplasm. nucleoside hydrolase (EC 3.2.2.1), no gene assigned.
- 5-phosphoribosyl 1-pyrophosphate + guanine => diphosphate + GMP in the cytoplasm. putative hypoxanthine-guanine phosphoribosyltransferase__xanthine phosphoribosyltransferase (EC 2.4.2.8), no gene assigned.
- guanine + H2O <=> ammonia + xanthine in the cytoplasm. guanine deaminase (EC 3.5.4.3), no gene assigned.
- 5-phosphoribosyl 1-pyrophosphate + xanthine => diphosphate + xanthosine-5-phosphate in the cytoplasm. xanthine phosphoribosyltransferase (EC 2.4.2.22), no gene assigned.
- H2O + xanthosine-5-phosphate => phosphate + xanthosine in the cytoplasm. 5'-nucleotidase (XMP) (EC 3.1.3.5), no gene assigned.
- H2O + xanthosine => D-ribose + xanthine in the cytoplasm. putative inosine-uridine preferring nucleoside hydrolase (EC 3.2.2.1), no gene assigned.
- H2O + NAD+ + xanthine => H+ + NADH + urate in the cytoplasm. putative xanthine dehydrogenase (EC 1.17.1.4), no gene assigned.
- ATP + H2O + L-glutamine + xanthosine-5-phosphate => AMP + diphosphate + GMP + L-glutamate in the cytoplasm. putative glutamine amidotransferase__GMP synthase (glutamine-hydrolyzing) (EC 6.3.5.2), no gene assigned.
- GTP + inosine-5'-phosphate + L-aspartate => adenylo-succinate + GDP + phosphate in the cytoplasm. adenylosuccinate synthetase (EC 6.3.4.4), no gene assigned.
- 5-phosphoribosyl 1-pyrophosphate + hypoxanthine => diphosphate + inosine-5'-phosphate in the cytoplasm. xanthine phosphoribosyltransferase, no gene assigned.
- H2O + hypoxanthine + NAD+ => H+ + NADH + xanthine in the cytoplasm. putative xanthine dehydrogenase (EC 1.17.1.4), no gene assigned.
- AMP + H2O => adenine + D-ribose-5-phosphate in the cytoplasm. AMP nucleosidase (EC 3.2.2.4), no gene assigned.
- 5-phosphoribosyl 1-pyrophosphate + adenine => AMP + diphosphate in the cytoplasm. adenine phosphoribosyltransferase (EC 2.4.2.7), no gene assigned.
- ATP + dAMP <=> ADP + dADP in the cytoplasm. deoxyadenylate kinase (EC 2.7.4.11), no gene assigned.
- an oxidized thioredoxin + dADP + H2O => a reduced thioredoxin + ADP in the cytoplasm. putative ribonucleoside-diphosphate reductase beta chain (EC 1.17.4.1), no gene assigned.
- a reduced thioredoxin + ADP => an oxidized thioredoxin + dADP + H2O in the cytoplasm. ribonucleoside-diphosphate reductase (EC 1.17.4.1), no gene assigned.
- an oxidized thioredoxin + dGDP + H2O => a reduced thioredoxin + GDP in the cytoplasm. putative ribonucleoside-diphosphate reductase beta chain (EC 1.17.4.1), no gene assigned.
- a reduced thioredoxin + GDP => an oxidized thioredoxin + dGDP + H2O in the cytoplasm. ribonucleoside-diphosphate reductase (EC 1.17.4.1), no gene assigned.
- ATP + dGMP <=> ADP + dGDP in the cytoplasm. deoxyguanylate kinase (dGMP:ATP) (EC 2.7.4.8), no gene assigned.
- ATP + dGDP <=> ADP + dGTP in the cytoplasm. nucleoside diphosphate kinase (EC 2.7.4.6), no gene assigned.
- ATP + dADP <=> ADP + dATP in the cytoplasm. nucleoside diphosphate kinase (EC 2.7.4.6), no gene assigned.
- ATP + GDP => AMP + guanosine 5'-diphosphate,3'-diphosphate in the cytoplasm. GTP pyrophosphokinase (EC 2.7.6.5), no gene assigned.
- guanosine 3'-diphosphate 5'-triphosphate + H2O <=> guanosine 5'-diphosphate,3'-diphosphate + phosphate in the cytoplasm. guanosine-5'-triphosphate,3'-diphosphate pyrophosphatase (EC 3.6.1.40), no gene assigned.
- guanosine 5'-diphosphate,3'-diphosphate + H2O => diphosphate + GDP in the cytoplasm. guanosine-3',5'-bis(diphosphate) 3'-pyrophosphohydrolase (EC 3.1.7.2), no gene assigned.
- ATP => cyclic-AMP + diphosphate in the cytoplasm. CyaA; probable adenylate cyclase (EC 4.6.1.1), no gene assigned.
- dAMP + H2O => deoxyadenosine + phosphate in the cytoplasm. 5'-nucleotidase (dAMP) (EC 3.1.3.5), no gene assigned.
- deoxyadenosine + H2O => ammonia + deoxyinosine in the cytoplasm. putative adenosine deaminase, no gene assigned.
- dGMP + H2O => deoxyguanosine + phosphate in the cytoplasm. 5'-nucleotidase (dGMP) (EC 3.1.3.5), no gene assigned.
- diphosphate + H2O => 2 phosphate in the cytoplasm. inorganic pyrophosphatase__inorganic pyrophosphatase (EC 3.6.1.1), no gene assigned.
- ATP + GDP <=> ADP + GTP in the cytoplasm. nucleoside diphosphate kinase (EC 2.7.4.6), no gene assigned.
- ATP + GTP => AMP + guanosine 3'-diphosphate 5'-triphosphate in the cytoplasm. GTP pyrophosphokinase (EC 2.7.6.5), no gene assigned.

Subsystem: Purine Metabolism